Metabolic pathways - Alteromonas macleodii English Channel 673 (part 4 of 9)
KEGG pathway amg01100
Organism: Alteromonas macleodii English Channel 673 (Prokaryotes > Bacteria > other Gammaproteobacteria > Alteromonas)
Derived from the reference map by orthology, which does not show that the pathway is active here.

## Betaine biosynthesis, choline => betaine (module M00555, complete in this genome)
(2) Betaine aldehyde <=> Betaine. Betaine aldehyde + NAD+ + H2O <=> Betaine + NADH + 2 H+ (R02565, EC 1.2.1.8). Catalysed by betaine-aldehyde dehydrogenase: AMEC673_13730. Alternatively: Betaine aldehyde + NADP+ + H2O <=> Betaine + NADPH + 2 H+ (R02566, EC 1.2.1.8). Catalysed by betaine-aldehyde dehydrogenase: AMEC673_13730.

## Phosphatidylethanolamine (PE) biosynthesis, PA => PS => PE (module M00093, complete in this genome)
(1) Phosphatidate <=> CDP-diacylglycerol. CTP + Phosphatidate <=> Diphosphate + CDP-diacylglycerol (R01799, EC 2.7.7.41). Catalysed by phosphatidate cytidylyltransferase: AMEC673_04585.
(2) CDP-diacylglycerol <=> Phosphatidylserine. CDP-diacylglycerol + L-Serine <=> CMP + Phosphatidylserine (R01800, EC 2.7.8.8). Catalysed by CDP-diacylglycerol---serine O-phosphatidyltransferase: AMEC673_12580.
(3) Phosphatidylserine <=> Phosphatidylethanolamine. Phosphatidylserine <=> Phosphatidylethanolamine + CO2 (R02055, EC 4.1.1.65). Catalysed by phosphatidylserine decarboxylase: psd (AMEC673_02000).

## GDP-Man biosynthesis, Fru-6P => GDP-Man (module M01000, complete in this genome)
(1) D-Fructose 6-phosphate <=> D-Mannose 6-phosphate. D-Mannose 6-phosphate <=> D-Fructose 6-phosphate (R00772, EC 5.3.1.8). Catalysed by mannose-1-phosphate guanylyltransferase / mannose-6-phosphate isomerase: AMEC673_07380, AMEC673_16825.
(2) D-Mannose 6-phosphate <=> D-Mannose 1-phosphate (R01818, EC 5.4.2.8). Catalysed by phosphomannomutase: AMEC673_09395.
(3) D-Mannose 1-phosphate <=> GDP-mannose. GTP + D-Mannose 1-phosphate <=> Diphosphate + GDP-mannose (R00885, EC 2.7.7.13). Catalysed by mannose-1-phosphate guanylyltransferase: AMEC673_07380; mannose-1-phosphate guanylyltransferase / mannose-6-phosphate isomerase: AMEC673_07380, AMEC673_16825.

## Cysteine biosynthesis, serine => cysteine (module M00021, complete in this genome)
(1) L-Serine <=> O-Acetyl-L-serine. L-Serine + Acetyl-CoA <=> O-Acetyl-L-serine + CoA (R00586, EC 2.3.1.30). Catalysed by serine O-acetyltransferase: AMEC673_00770, AMEC673_13215.
(2) O-Acetyl-L-serine + Hydrogen sulfide <=> L-Cysteine. O-Acetyl-L-serine + Hydrogen sulfide <=> L-Cysteine + Acetate (R00897, EC 2.5.1.47). Catalysed by cysteine synthase: AMEC673_10660.

## Glutathione biosynthesis, glutamate => glutathione (module M00118, complete in this genome)
(1) L-Glutamate <=> gamma-L-Glutamyl-L-cysteine. ATP + L-Glutamate + L-Cysteine <=> ADP + Orthophosphate + gamma-L-Glutamyl-L-cysteine (R00894, EC 6.3.2.2). Catalysed by glutamate---cysteine ligase: AMEC673_05565.
(2) gamma-L-Glutamyl-L-cysteine <=> Glutathione. ATP + gamma-L-Glutamyl-L-cysteine + Glycine <=> ADP + Orthophosphate + Glutathione (R00497, EC 6.3.2.3). Catalysed by glutathione synthase: AMEC673_14665.

## Phosphate acetyltransferase-acetate kinase pathway, acetyl-CoA => acetate (module M00579, complete in this genome)
(1) Acetyl-CoA <=> Acetyl phosphate. Acetyl-CoA + Orthophosphate <=> CoA + Acetyl phosphate (R00230, EC 2.3.1.8). Catalysed by phosphate acetyltransferase: AMEC673_06775.
(2) Acetyl phosphate <=> Acetate. ATP + Acetate <=> ADP + Acetyl phosphate (R00315, EC 2.7.2.1). Catalysed by acetate kinase: AMEC673_06770.

## Glycogen degradation, glycogen => glucose-6P (module M00855, complete in this genome)
(1) Starch <=> D-Glucose 1-phosphate. Starch + Orthophosphate <=> Amylose + D-Glucose 1-phosphate (R02111, EC 2.4.1.1). Catalysed by glycogen phosphorylase: AMEC673_07035; 4-alpha-glucanotransferase: malQ (AMEC673_11510); pullulanase: AMEC673_09470.
(2) D-Glucose 1-phosphate <=> D-Glucose 6-phosphate (R08639, EC 5.4.2.2). Catalysed by phosphoglucomutase: AMEC673_07030.

## Proline degradation, proline => glutamate (module M00970, complete in this genome)
(1) L-Proline <=> (S)-1-Pyrroline-5-carboxylate. L-Proline + Quinone <=> (S)-1-Pyrroline-5-carboxylate + Hydroquinone (R01253, EC 1.5.5.2). Catalysed by RHH-type transcriptional regulator, proline utilization regulon repressor / proline dehydrogenase / delta 1-pyrroline-5-carboxylate dehydrogenase: AMEC673_02650.
(2) (S)-1-Pyrroline-5-carboxylate <=> L-Glutamate 5-semialdehyde. L-Glutamate 5-semialdehyde <=> (S)-1-Pyrroline-5-carboxylate + H2O (R03314). Non-enzymatic.
(3) L-Glutamate 5-semialdehyde <=> L-Glutamate. L-Glutamate 5-semialdehyde + NADP+ + H2O <=> L-Glutamate + NADPH + H+ (R13148, EC 1.2.1.88). Catalysed by RHH-type transcriptional regulator, proline utilization regulon repressor / proline dehydrogenase / delta 1-pyrroline-5-carboxylate dehydrogenase: AMEC673_02650.

## UDP-GlcA/GalA biosynthesis, UDP-Glc => UDP-GlcA => UDP-GalA (module M00999, complete in this genome)
(1) UDP-glucose <=> UDP-glucuronate. UDP-glucose + H2O + 2 NAD+ <=> UDP-glucuronate + 2 NADH + 2 H+ (R00286, EC 1.1.1.22). Catalysed by UDPglucose 6-dehydrogenase: AMEC673_16830.
(2) UDP-glucuronate <=> UDP-D-galacturonate (R01385, EC 5.1.3.6). Catalysed by UDP-glucuronate 4-epimerase: AMEC673_13375.

## Reductive pentose phosphate cycle (Calvin cycle) (module M00165, partly present)
(1) CO2 + D-Ribulose 1,5-bisphosphate <=> 3-Phospho-D-glycerate. Reaction R00024. No gene is listed for this step.
(2) 3-Phospho-D-glycerate <=> 3-Phospho-D-glyceroyl phosphate. Reaction R01512 (pgk), as in step 7 of module M00001.
(3) 3-Phospho-D-glyceroyl phosphate <=> D-Glyceraldehyde 3-phosphate. Reaction R01061 (AMEC673_11480, AMEC673_11515), as in step 6 of module M00001.
(4) D-Glyceraldehyde 3-phosphate <=> Glycerone phosphate. Reaction R01015 (AMEC673_08770), as in step 5 of module M00001.
(5) D-Glyceraldehyde 3-phosphate + Glycerone phosphate <=> D-Fructose 1,6-bisphosphate. Reaction R01068 (AMEC673_03830), as in step 4 of module M00001.
(6) D-Fructose 1,6-bisphosphate <=> D-Fructose 6-phosphate. Reaction R00762 (AMEC673_00845), as in step 8 of module M00003.
(7) D-Fructose 6-phosphate + D-Glyceraldehyde 3-phosphate <=> D-Erythrose 4-phosphate + D-Xylulose 5-phosphate. Reaction R01067 (AMEC673_03815), as in step 8 of module M00004.
(8) D-Erythrose 4-phosphate + Glycerone phosphate <=> Sedoheptulose 1,7-bisphosphate. Sedoheptulose 1,7-bisphosphate <=> Glycerone phosphate + D-Erythrose 4-phosphate (R01829, EC 4.1.2.13). Catalysed by fructose-bisphosphate aldolase, class I: AMEC673_03830.
(9) From the product of step 7: D-Erythrose 4-phosphate + D-Fructose 6-phosphate <=> Sedoheptulose 7-phosphate + D-Glyceraldehyde 3-phosphate. Reaction R08575 (AMEC673_14785), as in step 7 of module M00004.
(10) From the product of step 8: Sedoheptulose 1,7-bisphosphate <=> Sedoheptulose 7-phosphate. Reaction R01845. No gene is listed for this step.
(11) Sedoheptulose 7-phosphate + D-Glyceraldehyde 3-phosphate <=> D-Ribose 5-phosphate + D-Xylulose 5-phosphate. Reaction R01641 (AMEC673_03815), as in step 6 of module M00004.
(12) D-Ribose 5-phosphate <=> D-Ribulose 5-phosphate. Reaction R01056 (AMEC673_14280), as in step 5 of module M00004.
(13) From the product of step 11: D-Xylulose 5-phosphate <=> D-Ribulose 5-phosphate. Reaction R01529 (AMEC673_01735), as in step 4 of module M00004.
(14) D-Ribulose 5-phosphate <=> D-Ribulose 1,5-bisphosphate. ATP + D-Ribulose 5-phosphate <=> ADP + D-Ribulose 1,5-bisphosphate (R01523, EC 2.7.1.19). Catalysed by phosphoribulokinase: AMEC673_18885.

## KDO2-lipid A biosynthesis, Raetz pathway, LpxL-LpxM type (module M00060, partly present)
(1) UDP-N-acetyl-alpha-D-glucosamine <=> UDP-3-O-(3-hydroxytetradecanoyl)-N-acetylglucosamine. (3R)-3-Hydroxytetradecanoyl-[acyl-carrier protein] + UDP-N-acetyl-alpha-D-glucosamine <=> Acyl-carrier protein + UDP-3-O-(3-hydroxytetradecanoyl)-N-acetylglucosamine (R04567, EC 2.3.1.129). Catalysed by UDP-N-acetylglucosamine acyltransferase: AMEC673_04615.
(2) UDP-3-O-(3-hydroxytetradecanoyl)-N-acetylglucosamine <=> UDP-3-O-(3-hydroxytetradecanoyl)-D-glucosamine. UDP-3-O-(3-hydroxytetradecanoyl)-N-acetylglucosamine + H2O <=> UDP-3-O-(3-hydroxytetradecanoyl)-D-glucosamine + Acetate (R04587, EC 3.5.1.108). Catalysed by UDP-3-O-[3-hydroxymyristoyl] N-acetylglucosamine deacetylase: lpxC (AMEC673_14485).
(3) UDP-3-O-(3-hydroxytetradecanoyl)-D-glucosamine <=> UDP-2,3-bis(3-hydroxytetradecanoyl)glucosamine. UDP-3-O-(3-hydroxytetradecanoyl)-D-glucosamine + (3R)-3-Hydroxytetradecanoyl-[acyl-carrier protein] <=> UDP-2,3-bis(3-hydroxytetradecanoyl)glucosamine + Acyl-carrier protein (R04550, EC 2.3.1.191). Catalysed by UDP-3-O-[3-hydroxymyristoyl] glucosamine N-acyltransferase: AMEC673_12760.
(4) UDP-2,3-bis(3-hydroxytetradecanoyl)glucosamine <=> Lipid X. UDP-2,3-bis(3-hydroxytetradecanoyl)glucosamine + H2O <=> UMP + Lipid X (R04549, EC 3.6.1.54). Catalysed by UDP-2,3-diacylglucosamine hydrolase: AMEC673_11875.
(5) UDP-2,3-bis(3-hydroxytetradecanoyl)glucosamine + Lipid X <=> Lipid A disaccharide. UDP-2,3-bis(3-hydroxytetradecanoyl)glucosamine + Lipid X <=> UDP + Lipid A disaccharide (R04606, EC 2.4.1.182). Catalysed by lipid-A-disaccharide synthase: AMEC673_04620.
(6) Lipid A disaccharide <=> 2,3,2'3'-Tetrakis(3-hydroxytetradecanoyl)-D-glucosaminyl-1,6-beta-D-glucosamine 1,4'-bisphosphate. ATP + Lipid A disaccharide <=> ADP + 2,3,2'3'-Tetrakis(3-hydroxytetradecanoyl)-D-glucosaminyl-1,6-beta-D-glucosamine 1,4'-bisphosphate (R04657, EC 2.7.1.130). Catalysed by tetraacyldisaccharide 4'-kinase: AMEC673_09335.
(7) 2,3,2'3'-Tetrakis(3-hydroxytetradecanoyl)-D-glucosaminyl-1,6-beta-D-glucosamine 1,4'-bisphosphate <=> 3-Deoxy-D-manno-octulosonyl-lipid IV(A). 2,3,2'3'-Tetrakis(3-hydroxytetradecanoyl)-D-glucosaminyl-1,6-beta-D-glucosamine 1,4'-bisphosphate + CMP-3-deoxy-D-manno-octulosonate <=> 3-Deoxy-D-manno-octulosonyl-lipid IV(A) + CMP (R04658, EC 2.4.99.12). Catalysed by 3-deoxy-D-manno-octulosonic-acid transferase: AMEC673_01520.
(8) 3-Deoxy-D-manno-octulosonyl-lipid IV(A) <=> KDO2-lipid IVA. 3-Deoxy-D-manno-octulosonyl-lipid IV(A) + CMP-3-deoxy-D-manno-octulosonate <=> KDO2-lipid IVA + CMP (R05074, EC 2.4.99.13). Catalysed by 3-deoxy-D-manno-octulosonic-acid transferase: AMEC673_01520.
(9) KDO2-lipid IVA <=> Lauroyl-KDO2-lipid IV(A). Dodecanoyl-[acyl-carrier protein] + KDO2-lipid IVA <=> Lauroyl-KDO2-lipid IV(A) + Acyl-carrier protein (R05146, EC 2.3.1.241). Catalysed by Kdo2-lipid IVA lauroyltransferase/acyltransferase: AMEC673_13600.
(10) Lauroyl-KDO2-lipid IV(A) <=> KDO2-lipid A. Reaction R05075. No gene is listed for this step.

## Methionine biosynthesis, aspartate => homoserine => methionine (module M00017, partly present)
(1) L-Aspartate <=> 4-Phospho-L-aspartate. Reaction R00480 (AMEC673_03360, thrA), as in step 1 of module M00016.
(2) 4-Phospho-L-aspartate <=> L-Aspartate 4-semialdehyde. Reaction R02291 (AMEC673_06200, AMEC673_12000), as in step 2 of module M00016.
(3) L-Aspartate 4-semialdehyde <=> L-Homoserine. Reaction R01773 (thrA), as in step 3 of module M00018. Alternatively: Reaction R01775 (thrA), as in step 3 of module M00018.
(4) L-Homoserine <=> O-Succinyl-L-homoserine. Succinyl-CoA + L-Homoserine <=> CoA + O-Succinyl-L-homoserine (R01777, EC 2.3.1.46). Catalysed by homoserine O-acetyltransferase/O-succinyltransferase: AMEC673_06645; homoserine O-succinyltransferase/O-acetyltransferase: AMEC673_05070.
(5) O-Succinyl-L-homoserine <=> L-Cystathionine. Reaction R03260. No gene is listed for this step.
(6) From the product of step 3: L-Homoserine <=> O-Phospho-L-homoserine. Reaction R01771 (AMEC673_14810), as in step 4 of module M00018.
(7) O-Phospho-L-homoserine <=> L-Cystathionine. Reaction R13363. No gene is listed for this step.
(8) L-Cystathionine <=> L-Homocysteine. L-Cystathionine + H2O <=> L-Homocysteine + Ammonia + Pyruvate (R01286, EC 4.4.1.13). Catalysed by cysteine-S-conjugate beta-lyase: AMEC673_10260, AMEC673_15305.
(9) L-Homocysteine <=> L-Methionine. 5-Methyltetrahydrofolate + L-Homocysteine <=> Tetrahydrofolate + L-Methionine (R00946, EC 2.1.1.13). Catalysed by 5-methyltetrahydrofolate--homocysteine methyltransferase: metH (AMEC673_05080). Alternatively: 5-Methyltetrahydropteroyltri-L-glutamate + L-Homocysteine <=> Tetrahydropteroyltri-L-glutamate + L-Methionine (R04405, EC 2.1.1.14). Catalysed by 5-methyltetrahydropteroyltriglutamate--homocysteine methyltransferase: AMEC673_11215.

## Reductive citrate cycle (Arnon-Buchanan cycle) (module M00173, partly present)
(1) Acetyl-CoA <=> Pyruvate. Reaction R01196 or R10866. No gene is listed for this step.
(2) Pyruvate <=> Phosphoenolpyruvate. ATP + Pyruvate + H2O <=> AMP + Phosphoenolpyruvate + Orthophosphate (R00199, EC 2.7.9.2). Catalysed by pyruvate, water dikinase: AMEC673_08505.
(3) Phosphoenolpyruvate <=> Oxaloacetate. Orthophosphate + Oxaloacetate <=> H2O + Phosphoenolpyruvate + CO2 (R00345, EC 4.1.1.31). Catalysed by phosphoenolpyruvate carboxylase: AMEC673_16550.
(4) Oxaloacetate <=> (S)-Malate. Reaction R00342 (AMEC673_16555), as in step 10 of module M00009.
(5) (S)-Malate <=> Fumarate. Reaction R01082 (AMEC673_09760, AMEC673_15255), as in step 9 of module M00009.
(6) Fumarate <=> Succinate. Reaction R02164 (sdhA, AMEC673_09430, AMEC673_09415, AMEC673_09420), as in step 8 of module M00009.
(7) Succinate <=> Succinyl-CoA. Reaction R00405 (AMEC673_09450, AMEC673_09445), as in step 7 of module M00009.
(8) Succinyl-CoA <=> 2-Oxoglutarate. Reaction R01197. No gene is listed for this step.
(9) 2-Oxoglutarate <=> Isocitrate. Reaction R00267 (AMEC673_08570), as in step 3 of module M00009.
(10) Isocitrate <=> cis-Aconitate. Reaction R01900 (AMEC673_01445, AMEC673_03325, AMEC673_03350), as in step 2 of module M00009.
(11) cis-Aconitate <=> Citrate. Reaction R01325 (AMEC673_01445, AMEC673_03325, AMEC673_03350), as in step 2 of module M00009.
(12) Citrate <=> (3S)-Citryl-CoA. Reaction R01322. No gene is listed for this step.
(13) (3S)-Citryl-CoA <=> Oxaloacetate + Acetyl-CoA. Reaction R00354. No gene is listed for this step.

## C5 isoprenoid biosynthesis, non-mevalonate pathway (module M00096, partly present)
(1) D-Glyceraldehyde 3-phosphate + Pyruvate <=> 1-Deoxy-D-xylulose 5-phosphate. Pyruvate + D-Glyceraldehyde 3-phosphate <=> 1-Deoxy-D-xylulose 5-phosphate + CO2 (R05636, EC 2.2.1.7). Catalysed by 1-deoxy-D-xylulose-5-phosphate synthase: AMEC673_12710.
(2) 1-Deoxy-D-xylulose 5-phosphate <=> 2-C-Methyl-D-erythritol 4-phosphate. 2-C-Methyl-D-erythritol 4-phosphate + NADP+ <=> 1-Deoxy-D-xylulose 5-phosphate + NADPH + H+ (R05688, EC 1.1.1.267). Catalysed by 1-deoxy-D-xylulose-5-phosphate reductoisomerase: AMEC673_04590.
(3) 2-C-Methyl-D-erythritol 4-phosphate <=> 4-(Cytidine 5'-diphospho)-2-C-methyl-D-erythritol. 2-C-Methyl-D-erythritol 4-phosphate + CTP <=> 4-(Cytidine 5'-diphospho)-2-C-methyl-D-erythritol + Diphosphate (R05633, EC 2.7.7.60). Catalysed by 2-C-methyl-D-erythritol 4-phosphate cytidylyltransferase: ispD (AMEC673_02625).
(4) 4-(Cytidine 5'-diphospho)-2-C-methyl-D-erythritol <=> 2-Phospho-4-(cytidine 5'-diphospho)-2-C-methyl-D-erythritol. 4-(Cytidine 5'-diphospho)-2-C-methyl-D-erythritol + ATP <=> 2-Phospho-4-(cytidine 5'-diphospho)-2-C-methyl-D-erythritol + ADP (R05634, EC 2.7.1.148). Catalysed by 4-diphosphocytidyl-2-C-methyl-D-erythritol kinase: ipk (AMEC673_06925).
(5) 2-Phospho-4-(cytidine 5'-diphospho)-2-C-methyl-D-erythritol <=> 2-C-Methyl-D-erythritol 2,4-cyclodiphosphate. 2-Phospho-4-(cytidine 5'-diphospho)-2-C-methyl-D-erythritol <=> 2-C-Methyl-D-erythritol 2,4-cyclodiphosphate + CMP (R05637, EC 4.6.1.12). Catalysed by 2-C-methyl-D-erythritol 2,4-cyclodiphosphate synthase: ispF (AMEC673_02620).
(6) 2-C-Methyl-D-erythritol 2,4-cyclodiphosphate <=> 1-Hydroxy-2-methyl-2-butenyl 4-diphosphate. 2-C-Methyl-D-erythritol 2,4-cyclodiphosphate + 2 Reduced ferredoxin <=> 1-Hydroxy-2-methyl-2-butenyl 4-diphosphate + H2O + 2 Oxidized ferredoxin (R08689, EC 1.17.7.1). Catalysed by (E)-4-hydroxy-3-methylbut-2-enyl-diphosphate synthase: AMEC673_13135. Alternatively: 1-Hydroxy-2-methyl-2-butenyl 4-diphosphate + H2O + Oxidized flavodoxin <=> 2-C-Methyl-D-erythritol 2,4-cyclodiphosphate + Reduced flavodoxin (R10859, EC 1.17.7.3). Catalysed by (E)-4-hydroxy-3-methylbut-2-enyl-diphosphate synthase: AMEC673_13135.
(7) 1-Hydroxy-2-methyl-2-butenyl 4-diphosphate <=> Isopentenyl diphosphate. 1-Hydroxy-2-methyl-2-butenyl 4-diphosphate + 2 Reduced ferredoxin + 2 H+ <=> Isopentenyl diphosphate + 2 Oxidized ferredoxin + H2O (R05884, EC 1.17.7.4). Catalysed by 4-hydroxy-3-methylbut-2-en-1-yl diphosphate reductase: AMEC673_12940.
(8) Isopentenyl diphosphate <=> Dimethylallyl diphosphate. Reaction R01123. No gene is listed for this step.

## Photorespiration (module M00532, partly present)
(1) D-Ribulose 1,5-bisphosphate <=> 2-Phosphoglycolate + 3-Phospho-D-glycerate. Reaction R03140. No gene is listed for this step.
(2) 2-Phosphoglycolate <=> Glycolate. 2-Phosphoglycolate + H2O <=> Glycolate + Orthophosphate (R01334, EC 3.1.3.18). Catalysed by phosphoglycolate phosphatase: AMEC673_07965, AMEC673_10625.
(3) Glycolate + Oxygen <=> Glyoxylate + Hydrogen peroxide. Reaction R00475. No gene is listed for this step.
(4) Hydrogen peroxide => Oxygen. 2 Hydrogen peroxide <=> Oxygen + 2 H2O (R00009, EC 1.11.1.6). Catalysed by catalase: AMEC673_01825, AMEC673_11775, AMEC673_16745.
(5) From the product of step 3: Glyoxylate + L-Glutamate <=> 2-Oxoglutarate + Glycine. Glycine + 2-Oxoglutarate <=> Glyoxylate + L-Glutamate (R00372, EC 2.6.1.44). Catalysed by alanine-glyoxylate transaminase / serine-glyoxylate transaminase / serine-pyruvate transaminase: AMEC673_09810.
* Alternative to step 5: Glyoxylate <=> Glycine. L-Alanine + Glyoxylate <=> Pyruvate + Glycine (R00369, EC 2.6.1.44). Catalysed by alanine-glyoxylate transaminase / serine-glyoxylate transaminase / serine-pyruvate transaminase: AMEC673_09810.
(6) Glycine <=> L-Serine. 5,10-Methylenetetrahydrofolate + Glycine + H2O <=> Tetrahydrofolate + L-Serine (R00945, EC 2.1.2.1). Catalysed by glycine hydroxymethyltransferase: glyA (AMEC673_02300), glyA (AMEC673_12755).
(7) L-Serine + Glyoxylate <=> Hydroxypyruvate + Glycine (R00588, EC 2.6.1.45). Catalysed by alanine-glyoxylate transaminase / serine-glyoxylate transaminase / serine-pyruvate transaminase: AMEC673_09810.
(8) Hydroxypyruvate <=> D-Glycerate. D-Glycerate + NAD+ <=> Hydroxypyruvate + NADH + H+ (R01388, EC 1.1.1.29). Catalysed by glycerate dehydrogenase: AMEC673_19320.
(9) D-Glycerate <=> 3-Phospho-D-glycerate. ATP + D-Glycerate <=> ADP + 3-Phospho-D-glycerate (R01514, EC 2.7.1.31). Catalysed by D-glycerate 3-kinase: AMEC673_10605.
(10) From the product of step 7: Glycine <=> Ammonia. Reaction R01221 (AMEC673_14155, AMEC673_14340, gcvT, AMEC673_14160), as in step 4 of module M00621.

## Pimeloyl-ACP biosynthesis, BioC-BioH pathway, malonyl-ACP => pimeloyl-ACP (module M00572, partly present)
(1) Malonyl-[acyl-carrier protein] <=> Malonyl-[acp] methyl ester. S-Adenosyl-L-methionine + Malonyl-[acyl-carrier protein] <=> S-Adenosyl-L-homocysteine + Malonyl-[acp] methyl ester (R09543, EC 2.1.1.197). Catalysed by malonyl-CoA O-methyltransferase: AMEC673_06350.
(2) Malonyl-[acp] methyl ester <=> 3-Ketoglutaryl-[acp] methyl ester. Malonyl-[acp] methyl ester + Malonyl-[acyl-carrier protein] <=> 3-Ketoglutaryl-[acp] methyl ester + CO2 + Acyl-carrier protein (R10115, EC 2.3.1.179, 2.3.1.41). Catalysed by 3-oxoacyl-[acyl-carrier-protein] synthase I: AMEC673_12030; 3-oxoacyl-[acyl-carrier-protein] synthase II: AMEC673_08010.
(3) 3-Ketoglutaryl-[acp] methyl ester <=> 3-Hydroxyglutaryl-[acp] methyl ester. 3-Ketoglutaryl-[acp] methyl ester + NADPH + H+ <=> 3-Hydroxyglutaryl-[acp] methyl ester + NADP+ (R10116, EC 1.1.1.100). Catalysed by 3-oxoacyl-[acyl-carrier protein] reductase: AMEC673_08000.
(4) 3-Hydroxyglutaryl-[acp] methyl ester <=> Enoylglutaryl-[acp] methyl ester. 3-Hydroxyglutaryl-[acp] methyl ester <=> Enoylglutaryl-[acp] methyl ester + H2O (R10117, EC 4.2.1.59). Catalysed by 3-hydroxyacyl-[acyl-carrier-protein] dehydratase: fabZ.
(5) Enoylglutaryl-[acp] methyl ester <=> Glutaryl-[acp] methyl ester. Reaction R10118. No gene is listed for this step.
(6) Glutaryl-[acp] methyl ester <=> 3-Ketopimeloyl-[acp] methyl ester. Glutaryl-[acp] methyl ester + Malonyl-[acyl-carrier protein] <=> 3-Ketopimeloyl-[acp] methyl ester + CO2 + Acyl-carrier protein (R10119, EC 2.3.1.179, 2.3.1.41). Catalysed by 3-oxoacyl-[acyl-carrier-protein] synthase I: AMEC673_12030; 3-oxoacyl-[acyl-carrier-protein] synthase II: AMEC673_08010.
(7) 3-Ketopimeloyl-[acp] methyl ester <=> 3-Hydroxypimeloyl-[acp] methyl ester. 3-Ketopimeloyl-[acp] methyl ester + NADPH + H+ <=> 3-Hydroxypimeloyl-[acp] methyl ester + NADP+ (R10120, EC 1.1.1.100). Catalysed by 3-oxoacyl-[acyl-carrier protein] reductase: AMEC673_08000.
(8) 3-Hydroxypimeloyl-[acp] methyl ester <=> Enoylpimeloyl-[acp] methyl ester. 3-Hydroxypimeloyl-[acp] methyl ester <=> Enoylpimeloyl-[acp] methyl ester + H2O (R10121, EC 4.2.1.59). Catalysed by 3-hydroxyacyl-[acyl-carrier-protein] dehydratase: fabZ.
(9) Enoylpimeloyl-[acp] methyl ester <=> Pimeloyl-[acyl-carrier protein] methyl ester. Reaction R10122. No gene is listed for this step.
(10) Pimeloyl-[acyl-carrier protein] methyl ester <=> Pimeloyl-[acyl-carrier protein]. Pimeloyl-[acyl-carrier protein] methyl ester + H2O <=> Pimeloyl-[acyl-carrier protein] + Methanol (R09725, EC 3.1.1.85). Catalysed by pimeloyl-[acyl-carrier protein] methyl ester esterase: AMEC673_19125.

## Thiamine biosynthesis, prokaryotes, AIR (+ DXP/tyrosine) => TMP/TPP (module M00127, partly present)
(1) Sulfur-carrier protein <=> Adenylyl-[sulfur-carrier protein]. Sulfur-carrier protein + ATP <=> Adenylyl-[sulfur-carrier protein] + Diphosphate (R07459, EC 2.7.7.73). Catalysed by sulfur carrier protein ThiS adenylyltransferase: AMEC673_00510.
(2) Adenylyl-[sulfur-carrier protein] <=> Thiocarboxy-[sulfur-carrier protein]. Reaction R07461. No gene is listed for this step.
(3) New starting compound: L-Tyrosine <=> Iminoglycine. L-Tyrosine + S-Adenosyl-L-methionine + Reduced acceptor <=> Iminoglycine + 4-Cresol + 5'-Deoxyadenosine + L-Methionine + Acceptor (R10246, EC 4.1.99.19). Catalysed by 2-iminoacetate synthase: thiH (AMEC673_00495).
(4) 1-Deoxy-D-xylulose 5-phosphate + Iminoglycine + Thiocarboxy-[sulfur-carrier protein] <=> 2-[(2R,5Z)-2-Carboxy-4-methylthiazol-5(2H)-ylidene]ethyl phosphate. 1-Deoxy-D-xylulose 5-phosphate + Iminoglycine + Thiocarboxy-[sulfur-carrier protein] <=> 2-[(2R,5Z)-2-Carboxy-4-methylthiazol-5(2H)-ylidene]ethyl phosphate + Sulfur-carrier protein + 2 H2O (R10247, EC 2.8.1.10). Catalysed by thiazole synthase: thiG (AMEC673_00500).
(5) 2-[(2R,5Z)-2-Carboxy-4-methylthiazol-5(2H)-ylidene]ethyl phosphate <=> 2-(2-Carboxy-4-methylthiazol-5-yl)ethyl phosphate. Reaction R09977. No gene is listed for this step.
(6) New starting compound: Aminoimidazole ribotide <=> 4-Amino-2-methyl-5-(phosphooxymethyl)pyrimidine. Aminoimidazole ribotide + S-Adenosyl-L-methionine <=> 4-Amino-2-methyl-5-(phosphooxymethyl)pyrimidine + 5'-Deoxyadenosine + L-Methionine + Formate + CO (R03472, EC 4.1.99.17). Catalysed by phosphomethylpyrimidine synthase: AMEC673_00520.
(7) 4-Amino-2-methyl-5-(phosphooxymethyl)pyrimidine <=> 4-Amino-5-hydroxymethyl-2-methylpyrimidine diphosphate. ATP + 4-Amino-2-methyl-5-(phosphooxymethyl)pyrimidine <=> ADP + 4-Amino-5-hydroxymethyl-2-methylpyrimidine diphosphate (R04509, EC 2.7.4.7). Catalysed by hydroxymethylpyrimidine kinase / phosphomethylpyrimidine kinase / thiamine-phosphate diphosphorylase: AMEC673_00515.
(8) 4-Amino-5-hydroxymethyl-2-methylpyrimidine diphosphate + 2-(2-Carboxy-4-methylthiazol-5-yl)ethyl phosphate <=> Thiamin monophosphate. 4-Amino-5-hydroxymethyl-2-methylpyrimidine diphosphate + 2-(2-Carboxy-4-methylthiazol-5-yl)ethyl phosphate <=> Thiamin monophosphate + Diphosphate + CO2 (R10712, EC 2.5.1.3). Catalysed by hydroxymethylpyrimidine kinase / phosphomethylpyrimidine kinase / thiamine-phosphate diphosphorylase: AMEC673_00515.
(9) Thiamin monophosphate <=> Thiamin diphosphate. ATP + Thiamin monophosphate <=> ADP + Thiamin diphosphate (R00617, EC 2.7.4.16). Catalysed by thiamine-monophosphate kinase: AMEC673_12720.

## PreQ1 biosynthesis, GTP => 7-Aminomethyl-7-deazaguanine (module M00988, partly present)
(1) GTP <=> Formamidopyrimidine nucleoside triphosphate. Reaction R00428 (folE, AMEC673_18325), as in step 1 of module M00126.
(2) Formamidopyrimidine nucleoside triphosphate <=> 2,5-Diaminopyrimidine nucleoside triphosphate. Reaction R05046 (folE, AMEC673_18325), as in step 2 of module M00126.
(3) 2,5-Diaminopyrimidine nucleoside triphosphate <=> 2,5-Diamino-6-(5'-triphosphoryl-3',4'-trihydroxy-2'-oxopentyl)-amino-4-oxopyrimidine. Reaction R05048 (folE, AMEC673_18325), as in step 3 of module M00126.
(4) 2,5-Diamino-6-(5'-triphosphoryl-3',4'-trihydroxy-2'-oxopentyl)-amino-4-oxopyrimidine <=> 7,8-Dihydroneopterin 3'-triphosphate. Reaction R04639 (folE, AMEC673_18325), as in step 4 of module M00126.
(5) 7,8-Dihydroneopterin 3'-triphosphate <=> 6-Carboxy-5,6,7,8-tetrahydropterin. Reaction R09959. No gene is listed for this step.
(6) 6-Carboxy-5,6,7,8-tetrahydropterin <=> 7-Carboxy-7-carbaguanine. 6-Carboxy-5,6,7,8-tetrahydropterin <=> 7-Carboxy-7-carbaguanine + Ammonia (R10002, EC 4.3.99.3). Catalysed by 7-carboxy-7-deazaguanine synthase: AMEC673_05760.
(7) 7-Carboxy-7-carbaguanine <=> 7-Cyano-7-carbaguanine. 2 ATP + Ammonia + 7-Carboxy-7-carbaguanine <=> 2 AMP + 2 Diphosphate + 7-Cyano-7-carbaguanine (R09978, EC 6.3.4.20). Catalysed by 7-cyano-7-deazaguanine synthase: AMEC673_05755.
(8) 7-Cyano-7-carbaguanine <=> 7-Aminomethyl-7-carbaguanine. 7-Aminomethyl-7-carbaguanine + 2 NADP+ <=> 7-Cyano-7-carbaguanine + 2 NADPH + 2 H+ (R07605, EC 1.7.1.13). Catalysed by 7-cyano-7-deazaguanine reductase: queF (AMEC673_04495).

## De novo pyrimidine biosynthesis, glutamine (+ PRPP) => UMP (module M00051, partly present)
(1) L-Glutamine <=> Carbamoyl phosphate. 2 ATP + L-Glutamine + HCO3- + H2O <=> 2 ADP + Orthophosphate + L-Glutamate + Carbamoyl phosphate (R00575, EC 6.3.5.5). Catalysed by carbamoyl-phosphate synthase large subunit: carB (AMEC673_06730); carbamoyl-phosphate synthase small subunit: AMEC673_06725.
(2) Carbamoyl phosphate <=> N-Carbamoyl-L-aspartate. Carbamoyl phosphate + L-Aspartate <=> Orthophosphate + N-Carbamoyl-L-aspartate (R01397, EC 2.1.3.2). Catalysed by aspartate carbamoyltransferase catalytic subunit: AMEC673_01655.
(3) N-Carbamoyl-L-aspartate <=> (S)-Dihydroorotate. (S)-Dihydroorotate + H2O <=> N-Carbamoyl-L-aspartate (R01993, EC 3.5.2.3). Catalysed by dihydroorotase: AMEC673_08145, AMEC673_17745.
(4) (S)-Dihydroorotate <=> Orotate. (S)-Dihydroorotate + Quinone <=> Orotate + Hydroquinone (R01868, EC 1.3.5.2). Catalysed by dihydroorotate dehydrogenase: AMEC673_09885.
(5) Orotate + 5-Phospho-alpha-D-ribose 1-diphosphate <=> Orotidine 5'-phosphate. Orotidine 5'-phosphate + Diphosphate <=> Orotate + 5-Phospho-alpha-D-ribose 1-diphosphate (R01870, EC 2.4.2.10). Catalysed by orotate phosphoribosyltransferase: pyrE (AMEC673_19400).
(6) Orotidine 5'-phosphate <=> UMP. Orotidine 5'-phosphate <=> UMP + CO2 (R00965, EC 4.1.1.23). Catalysed by orotidine-5'-phosphate decarboxylase: AMEC673_10385.

## Arginine biosynthesis, glutamate => acetylcitrulline => arginine (module M00845, partly present)
(1) L-Glutamate <=> N-Acetyl-L-glutamate. Acetyl-CoA + L-Glutamate <=> CoA + N-Acetyl-L-glutamate (R00259, EC 2.3.1.1). Catalysed by amino-acid N-acetyltransferase: AMEC673_01855.
(2) N-Acetyl-L-glutamate <=> N-Acetyl-L-glutamate 5-phosphate. ATP + N-Acetyl-L-glutamate <=> ADP + N-Acetyl-L-glutamate 5-phosphate (R02649, EC 2.7.2.8). Catalysed by acetylglutamate kinase: AMEC673_01880.
(3) N-Acetyl-L-glutamate 5-phosphate <=> N-Acetyl-L-glutamate 5-semialdehyde. N-Acetyl-L-glutamate 5-semialdehyde + Orthophosphate + NADP+ <=> N-Acetyl-L-glutamate 5-phosphate + NADPH + H+ (R03443, EC 1.2.1.38). Catalysed by N-acetyl-gamma-glutamyl-phosphate reductase: argC (AMEC673_01885).
(4) N-Acetyl-L-glutamate 5-semialdehyde <=> N-Acetylornithine. N-Acetylornithine + 2-Oxoglutarate <=> N-Acetyl-L-glutamate 5-semialdehyde + L-Glutamate (R02283, EC 2.6.1.11). Catalysed by acetylornithine/N-succinyldiaminopimelate aminotransferase: argD.
(5) N-Acetylornithine + Carbamoyl phosphate <=> N-Acetyl-L-citrulline. Reaction R07245. No gene is listed for this step.
(6) N-Acetyl-L-citrulline <=> L-Citrulline. Reaction R09107. No gene is listed for this step.
(7) L-Citrulline + L-Aspartate <=> N-(L-Arginino)succinate. ATP + L-Citrulline + L-Aspartate <=> AMP + Diphosphate + N-(L-Arginino)succinate (R01954, EC 6.3.4.5). Catalysed by argininosuccinate synthase: AMEC673_01865.
(8) N-(L-Arginino)succinate <=> L-Arginine + Fumarate. N-(L-Arginino)succinate <=> Fumarate + L-Arginine (R01086, EC 4.3.2.1). Catalysed by argininosuccinate lyase: AMEC673_01860.

## Petrobactin biosynthesis, spermidine => petrobactin (module M01060, partly present)
(1) 3-Dehydroshikimate <=> 3,4-Dihydroxybenzoate. 3-Dehydroshikimate <=> 3,4-Dihydroxybenzoate + H2O (R01627, EC 4.2.1.118). Catalysed by 3-dehydroshikimate dehydratase: AMEC673_09975.
(2) 3,4-Dihydroxybenzoate <=> (3,4-Dihydroxybenzoyl)adenylate. ATP + 3,4-Dihydroxybenzoate <=> Diphosphate + (3,4-Dihydroxybenzoyl)adenylate (R12576, EC 6.2.1.62). Catalysed by 3,4-dihydroxybenzoate---[aryl-carrier protein] ligase: AMEC673_09965.
(3) (3,4-Dihydroxybenzoyl)adenylate <=> 3,4-Dihydroxybenzoyl-[aryl-carrier protein]. (3,4-Dihydroxybenzoyl)adenylate + Aryl-carrier protein <=> AMP + 3,4-Dihydroxybenzoyl-[aryl-carrier protein] (R12577, EC 6.2.1.62). Catalysed by 3,4-dihydroxybenzoate---[aryl-carrier protein] ligase: AMEC673_09965.
(4) New starting compound: Spermidine + Citrate <=> N-Citryl-spermidine. Spermidine + Citrate + ATP <=> N-Citryl-spermidine + AMP + Diphosphate (R12596, EC 6.3.2.-). Catalysed by spermidine-citrate ligase: AMEC673_09955.
(5) N-Citryl-spermidine <=> N8,N'8-Citryl-bis(spermidine). N-Citryl-spermidine + Spermidine + ATP <=> N8,N'8-Citryl-bis(spermidine) + AMP + Diphosphate (R12598, EC 6.3.2.-). Catalysed by 3,4-dihydroxybenzoyl-citryl-spermidine/N-citryl-spermidine--spermidine ligase: AMEC673_09960.
(6) N8,N'8-Citryl-bis(spermidine) <=> N1-(3,4-Dihydroxybenzoyl)-N8,N'8-citryl-bis(spermidine). N8,N'8-Citryl-bis(spermidine) + 3,4-Dihydroxybenzoyl-[aryl-carrier protein] <=> N1-(3,4-Dihydroxybenzoyl)-N8,N'8-citryl-bis(spermidine) + Aryl-carrier protein (R12600). Catalysed by petrobactin synthase: AMEC673_09970.
(7) From the product of step 4: N-Citryl-spermidine + 3,4-Dihydroxybenzoyl-[aryl-carrier protein] <=> N1-(3,4-Dihydroxybenzoyl)-N8-citryl spermidine. N-Citryl-spermidine + 3,4-Dihydroxybenzoyl-[aryl-carrier protein] <=> N1-(3,4-Dihydroxybenzoyl)-N8-citryl spermidine + Aryl-carrier protein (R12597). Catalysed by petrobactin synthase: AMEC673_09970.
(8) N1-(3,4-Dihydroxybenzoyl)-N8-citryl spermidine <=> N1-(3,4-Dihydroxybenzoyl)-N8,N'8-citryl-bis(spermidine). N1-(3,4-Dihydroxybenzoyl)-N8-citryl spermidine + Spermidine + ATP <=> N1-(3,4-Dihydroxybenzoyl)-N8,N'8-citryl-bis(spermidine) + AMP + Diphosphate (R12599, EC 6.3.2.-). Catalysed by 3,4-dihydroxybenzoyl-citryl-spermidine/N-citryl-spermidine--spermidine ligase: AMEC673_09960.
(9) N1-(3,4-Dihydroxybenzoyl)-N8,N'8-citryl-bis(spermidine) <=> Petrobactin. N1-(3,4-Dihydroxybenzoyl)-N8,N'8-citryl-bis(spermidine) + 3,4-Dihydroxybenzoyl-[aryl-carrier protein] <=> Petrobactin + Aryl-carrier protein (R12601). Catalysed by petrobactin synthase: AMEC673_09970.

## Tyrosine degradation, tyrosine => homogentisate (module M00044, partly present)
(1) L-Tyrosine <=> 3-(4-Hydroxyphenyl)pyruvate. L-Tyrosine + 2-Oxoglutarate <=> 3-(4-Hydroxyphenyl)pyruvate + L-Glutamate (R00734, EC 2.6.1.1, 2.6.1.9). Catalysed by aspartate aminotransferase: AMEC673_10830; histidinol-phosphate aminotransferase: AMEC673_11200, AMEC673_12420, AMEC673_16030.
